iMC1010v2 (hscotthinton/COBRA-Matlab_Metabolic_Modeling_Course): genome-scale metabolic model of Escherichia coli str. K-12 substr. MG1655
File iMC1010v2.mat in the GitHub repository hscotthinton/COBRA-Matlab_Metabolic_Modeling_Course.

The model has 1087 reactions, 767 metabolites and 904 genes. Metabolites by compartment: cytosol 618, extracellular space 149.

Subsystems (reactions, genes):
- Transport, Extracellular: 164, 179
- Exchange and demand reactions: 149, 0
- Cofactor and Prosthetic Group Biosynthesis: 135, 115
- Alternate Carbon Metabolism: 130, 128
- Nucleotide Salvage Pathway: 86, 37
- Cell Envelope Biosynthesis: 80, 64
- Arginine and Proline Metabolism: 43, 34
- Oxidative Phosphorylation: 38, 77
- Membrane Lipid Metabolism: 25, 27
- Purine and Pyrimidine Biosynthesis: 24, 22
- Putative Transporters: 20, 20
- Tyrosine, Tryptophan, and Phenylalanine Metabolism: 20, 22
- Glycolysis/Gluconeogenesis: 18, 29
- Valine, Leucine, and Isoleucine Metabolism: 15, 18
- Threonine and Lysine Metabolism: 14, 16
- Citric Acid Cycle: 13, 25
- Alanine and Aspartate Metabolism: 10, 11
- Histidine Metabolism: 10, 9
- Pentose Phosphate Pathway: 10, 12
- Unassigned: 9, 11
- Methionine Metabolism: 9, 9
- Reactions with no subsystem: 9, 1
- Cysteine Metabolism: 8, 10
- Glycine and Serine Metabolism: 8, 11
- Pyruvate Metabolism: 7, 21
- Anaplerotic reactions: 7, 8
- Folate Metabolism: 6, 8
- Glutamate metabolism: 5, 11
- Glyoxylate Metabolism: 5, 7
- Nitrogen Metabolism: 4, 4
- Putative: 3, 5
- Methylglyoxal Metabolism: 3, 3

Biomass reaction BiomassEcoli: 0.05 5-Methyltetrahydrofolate + 5e-05 Acetyl-CoA + 0.488 L-Alanine + 0.001 AMP + 0.281 L-Arginine + 0.229 L-Asparagine + 0.229 L-Aspartate + 45.7318 ATP + 0.000129 Cardiolipin (Ecoli) + 6e-06 Coenzyme A + 0.126 CTP + 0.087 L-Cysteine + 0.0247 dATP + 0.0254 dCTP + 0.0254 dGTP + 0.0247 dTTP + 1e-05 Flavin adenine dinucleotide oxidized + 0.25 L-Glutamine + 0.25 L-Glutamate + 0.582 Glycine + 0.154 Glycogen + 0.203 GTP + 45.5608 H2O + 0.09 L-Histidine + 0.276 L-Isoleucine + 0.428 L-Leucine + 0.0084 lipopolysaccharide (Ecoli) + 0.326 L-Lysine + 0.146 L-Methionine + 0.00215 Nicotinamide adenine dinucleotide + 5e-05 Nicotinamide adenine dinucleotide - reduced + 0.00013 Nicotinamide adenine dinucleotide phosphate + 0.0004 Nicotinamide adenine dinucleotide phosphate - reduced + 0.001935 Phosphatidylethanolamine (ecoli) + 0.0276 Peptidoglycan subunit of Escherichia coli + 0.000464 Phosphatidylglycerol (Ecoli) + 0.176 L-Phenylalanine + 0.21 L-Proline + 5.2e-05 phosphatidylserine (Ecoli) + 0.035 Putrescine + 0.205 L-Serine + 0.007 Spermidine + 3e-06 Succinyl-CoA + 0.241 L-Threonine + 0.054 L-Tryptophan + 0.131 L-Tyrosine + 0.003 UDPglucose + 0.136 UTP + 0.402 L-Valine => 45.5608 ADP + 45.5603 H+ + 45.5628 Phosphate + 0.7302 Diphosphate